Transport, Mitochondrial in an organism or community that the file does not name
Subsystem of tmpcompute (MatheusAmorim7/HepatoModel-dFBA), a genome-scale metabolic model of an organism or community that the file does not name. It holds 5 reactions.
The model file names no subsystems; reactions are grouped by the subsystem or pathway that their identifiers have in BiGG, VMH, KEGG or MetaCyc, so a group may be only a fragment of its pathway.

- AKG(c) [cyto] + Pi(m) [mito] <-> AKG(m) [mito] + Pi(c) [cyto]. Mitochondrial Carrier (MC) TCDB:2.A.29.2.7, no gene assigned.
- Proline(c) [cyto] + Glutamate(m) [mito] <-> Proline(m) [mito] + Glutamate(c) [cyto]. Facilitated diffusion, no gene assigned.
- HCO3-(c) [cyto] <-> HCO3-(m) [mito]. Free diffusion, no gene assigned.
- Citrulline(m) [mito] + Ornithine(c) [cyto] -> Citrulline(c) [cyto] + Ornithine(m) [mito]. Mitochondrial Carrier (MC) TCDB:2.A.29.19.1, no gene assigned.
- Serine(c) [cyto] <-> Serine(m) [mito]. Transport reaction, no gene assigned.